One subsystem of Peptostreptococcus_0 (cgj-tang/MAMBO_MCMC_run), a genome-scale metabolic model of an organism or community that the file does not name: 8 reactions and 2 genes.
The model file names no subsystems; reactions are grouped by the subsystem or pathway that their identifiers have in BiGG, VMH, KEGG or MetaCyc, so a group may be only a fragment of its pathway.

reaction | equation | compartment | EC | gene rule | PMID
L-Tyrosine:2-oxoglutarate aminotransferase | 2-Oxoglutarate + L-Tyrosine <=> L-Glutamate + p-hydroxyphenylpyruvate | cytosol_0 | 2.6.1.1, 2.6.1.5, 2.6.1.57 | kb|g.2613.peg.275 | -
rxn03397_c0 | S-Adenosyl-L-methionine + 2-Octaprenyl-6-methoxy-1,4-benzoquinone => S-Adenosyl-homocysteine + H+ + 2-Octaprenyl-3-methyl-6-methoxy-1,4-benzoquinone | cytosol_0 | 2.1.1.201 | unknown gene | -
2-Octaprenyl-3-methyl-6-methoxy-1,4-benzoquinone ,NADPH2:oxygen | NADPH + O2 + 2-Octaprenyl-3-methyl-6-methoxy-1,4-benzoquinone => H2O + NADP + 2-Octaprenyl-3-methyl-5-hydroxy-6-methoxy-1,4-benzoquinone | cytosol_0 | 1.14.13.- | unknown gene | -
3-demethylubiquinone-9 3-o-methyltransferase | S-Adenosyl-L-methionine + 2-Octaprenyl-3-methyl-5-hydroxy-6-methoxy-1,4-benzoquinone => S-Adenosyl-homocysteine + Ubiquinone-8 | cytosol_0 | 2.1.1.64 | unknown gene | -
Hydroxybenzoate octaprenyltransferase | 4-Hydroxybenzoate + Farnesylfarnesylgeraniol => PPi + 3-Octaprenyl-4-hydroxybenzoate | cytosol_0 | 2.5.1.-, 2.5.1.39 | unknown gene | -
Octaprenyl-hydroxybenzoate decarboxylase | H+ + 3-Octaprenyl-4-hydroxybenzoate => CO2 + 2-Octaprenylphenol | cytosol_0 | 4.1.1.- | unknown gene | -
rxn03394 | NADPH + O2 + H+ + 2-Octaprenylphenol => H2O + NADP + 2-Octaprenyl-6-hydroxyphenol | cytosol_0 | 1.14.13.- | kb|g.2613.peg.1491 | -
2-octaprenyl-6-hydroxyphenol methylase | S-Adenosyl-L-methionine + 2-Octaprenyl-6-hydroxyphenol => S-Adenosyl-homocysteine + H+ + 2-Octaprenyl-6-methoxyphenol | cytosol_0 | 2.1.1.222 | unknown gene | -

Subsystem: Ubiquinone and other terpenoid-quinone biosynthesis